SRR9222194.asm1 (Gibbons-Lab/2021_microbiome_course_data): Inorganic Ion Transport and Metabolism
Organism: an organism or community that the file does not name
59 reactions and 56 genes.
The model file names no subsystems; reactions are grouped by the subsystem or pathway that their identifiers have in BiGG, VMH, KEGG or MetaCyc, so a group may be only a fragment of its pathway.

1. Calcium / sodium antiporter (1:1) (CAt6pp)
   Calcium [cytosol] + Sodium [periplasm] <=> Calcium [periplasm] + Sodium [cytosol]
   Genes: k141_768_13

2. Copper (Cu+2) ABC transporter (periplasm) (CU2abcpp), EC 3.6.3.4
   ATP [cytosol] + Copper [cytosol] + H2O [cytosol] => ADP [cytosol] + Copper [periplasm] + H+ [cytosol] + Phosphate [cytosol]
   Genes: k141_392_28 or k141_403_31

3. 23dhbsz3  Fe III import (DHBSZ3FEtonex)
   2-3-dihydroxybenzoylserine trimer-Fe-III [extracellular space] + H+ [periplasm] => 2-3-dihydroxybenzoylserine trimer-Fe-III [periplasm] + H+ [cytosol]
   Genes: k141_798_35 or k141_810_10

4. 23dhbsz3 Fe III transport via ABC system periplasm (DHBSZ3FEabcpp)
   ATP [cytosol] + 2-3-dihydroxybenzoylserine trimer-Fe-III [periplasm] + H2O [cytosol] => ADP [cytosol] + 2-3-dihydroxybenzoylserine trimer-Fe-III [cytosol] + H+ [cytosol] + Phosphate [cytosol]
   Genes: k141_375_26 and k141_563_5

5. Fe3dhbzs3 Fe III reduction and offloading (FEDHBZS3R1)
   FADH2 + 2 2-3-dihydroxybenzoylserine trimer-Fe-III => 2 2-3-dihydroxybenzoylserine trimer + FAD + 2 Fe2+ + 4 H+  (cytosol)

6. 23DHBS polymer hydrolase (DHBZS3H)
   2-3-dihydroxybenzoylserine trimer + H2O => 2-3-dihydroxybenzoylserine dimer + 2,3-dihydroxybenzoylserine + H+  (cytosol)

7. 23DHBS polymer hydrolase (DHBZS2H)
   2-3-dihydroxybenzoylserine dimer + H2O => 2 2,3-dihydroxybenzoylserine + H+  (cytosol)

8. Iron (Fe+2) transport out via proton antiport (periplasm) (FE2t3pp)
   Fe2+ [cytosol] + H+ [periplasm] => Fe2+ [periplasm] + H+ [cytosol]
   Genes: k141_403_250

9. Iron (II) transport via ABC system (periplasm) (FE2abcpp)
   ATP [cytosol] + Fe2+ [periplasm] + H2O [cytosol] => ADP [cytosol] + Fe2+ [cytosol] + H+ [cytosol] + Phosphate [cytosol]
   Genes: k141_795_216 or k141_822_121

10. Ferroxidase (FEROc), EC 1.16.3.1
   4 Fe2+ + 4 H+ + O2 => 4 Iron (Fe3+) + 2 H2O  (cytosol)
   Genes: k141_253_1 or k141_279_110

11. Iron (II) transport in via proton symport (periplasm) (FE2t2pp)
   Fe2+ [periplasm] + H+ [periplasm] => Fe2+ [cytosol] + H+ [cytosol]
   Genes: k141_795_136

12. Ferroxidase (FEROpp), EC 1.16.3.1
   4 Fe2+ + 4 H+ + O2 => 4 Iron (Fe3+) + 2 H2O  (periplasm)

13. Iron (III) transport via ABC system (periplasm to cytoplasm) (FE3abcpp), EC 3.6.3.30
   ATP [cytosol] + Iron (Fe3+) [periplasm] + H2O [cytosol] => ADP [cytosol] + Iron (Fe3+) [cytosol] + H+ [cytosol] + Phosphate [cytosol]
   Genes: k141_795_119 or (k141_681_340 and k141_795_119)

14. Iron transport from ferric-dicitrate via ABC system (periplasm) (FE3DCITabcpp)
   ATP [cytosol] + Fe(III)dicitrate [periplasm] + H2O [cytosol] => ADP [cytosol] + 2 Citrate [cytosol] + Iron (Fe3+) [cytosol] + H+ [cytosol] + Phosphate [cytosol]
   Genes: k141_375_26 or (k141_375_26 and k141_381_1) or (k141_403_139 and k141_563_5) or (k141_375_25 and k141_375_26 and k141_563_5) or (k141_375_26 and k141_426_6 and k141_563_5)

15. Fe-enterobactin transport via ABC system (periplasm) (FEENTERabcpp), EC 3.6.3.34
   ATP [cytosol] + Fe-enterobactin [periplasm] + H2O [cytosol] => ADP [cytosol] + Fe-enterobactin [cytosol] + H+ [cytosol] + Phosphate [cytosol]
   Genes: (k141_375_26 and k141_563_5) or (k141_375_25 and k141_375_26 and k141_563_5) or (k141_375_25 and k141_403_139 and k141_563_5) or (k141_375_26 and k141_426_6 and k141_563_5) or (k141_403_138 and k141_403_139 and k141_563_5)

16. Fe-enterobactin reduction (Fe(III)-unloading) (FEENTERR2)
   2 Fe-enterobactin + Reduced FMN => 2 Enterochelin + 2 Fe2+ + FMN C17H19N4O9P + 2 H+  (cytosol)

17. Enterochelin transport (secretion periplasm) (FEENTERtex)
   Enterochelin [periplasm] + H+ [periplasm] => Enterochelin [extracellular space] + H+ [cytosol]

18. Hydrogen sulfide oxidation (H2SO)
   Hydrogen sulfide + 2 O2 => 2 H+ + Sulfate  (cytosol)
   Genes: none (spontaneous)

19. Mercury (Hg+2) ABC transporter (periplasm) (HG2abcpp)
   ATP [cytosol] + H2O [cytosol] + Mercury charged 2 [cytosol] => ADP [cytosol] + H+ [cytosol] + Mercury charged 2 [periplasm] + Phosphate [cytosol]
   Genes: k141_392_28

20. Mercury (Hg+2) transport out via proton antiport (periplasm) (HG2t3pp)
   H+ [periplasm] + Mercury charged 2 [cytosol] => H+ [cytosol] + Mercury charged 2 [periplasm]
   Genes: k141_403_250

21. Magnesium (+2) transport in via diffusion (MG2tpp)
   Magnesium [periplasm] => Magnesium [cytosol]
   Genes: k141_395_5

22. Magnesium (Mg+2) ABC transporter (ubtake, periplasm) (MG2uabcpp), EC 3.6.3.2
   ATP [cytosol] + H2O [cytosol] + Magnesium [periplasm] => ADP [cytosol] + H+ [cytosol] + Magnesium [cytosol] + Phosphate [cytosol]
   Genes: k141_681_180 or (k141_279_91 and k141_395_5)

23. Sodium proton antiporter (H:NA is 2) (periplasm) (NAt3_2pp)
   2 H+ [periplasm] + Sodium [cytosol] => 2 H+ [cytosol] + Sodium [periplasm]
   Genes: k141_403_46

24. Sodium transport out via proton antiport (cytoplasm to periplasm) (NAt3pp)
   H+ [periplasm] + Sodium [cytosol] => H+ [cytosol] + Sodium [periplasm]
   Genes: k141_375_234 or k141_395_143 or k141_422_21 or k141_434_10

25. Ammonia reversible transport (periplasm) (NH4tpp)
   Ammonium [periplasm] <=> Ammonium [cytosol]
   Genes: none (spontaneous)

26. O2 transport via diffusion (periplasm) (O2tpp)
   O2 [periplasm] <=> O2 [cytosol]
   Genes: none (spontaneous)

27. Phosphate export via facillated diffusion (periplasm) (PItpp)
   Phosphate [cytosol] => Phosphate [periplasm]
   Genes: k141_822_113

28. Phosphate transport via ABC system (uptake, periplasm) (PIuabcpp), EC 3.6.3.27
   ATP [cytosol] + H2O [cytosol] + Phosphate [periplasm] => ADP [cytosol] + H+ [cytosol] + 2 Phosphate [cytosol]
   Genes: (k141_681_361 and k141_681_362 and k141_681_363) or (k141_241_4 and k141_681_361 and k141_681_362 and k141_681_363)

29. Salmochelin S4 Fe III transport via ABC system periplasm (SALCHS4FEabcpp)
   ATP [cytosol] + H2O [cytosol] + Salmochelin-S4-Fe-III [periplasm] => ADP [cytosol] + H+ [cytosol] + Phosphate [cytosol] + Salmochelin-S4-Fe-III [cytosol]
   Genes: (k141_375_26 and k141_563_5) or (k141_375_25 and k141_375_26 and k141_563_5) or (k141_375_26 and k141_426_6 and k141_563_5) or (k141_403_138 and k141_403_139 and k141_563_5)

30. Salmochelin S4 Fe III reduction Fe III unloading (SALCHS4FER1)
   FADH2 + 2 Salmochelin-S4-Fe-III => FAD + 2 Fe2+ + 4 H+ + 2 Salmochelin-S4  (cytosol)

31. Salmochelin S4 transport secretion periplasm (SALCHS4tex)
   H+ [periplasm] + Salmochelin-S4 [periplasm] => H+ [cytosol] + Salmochelin-S4 [extracellular space]

32. Selenite transport via diffusion, cytosol (SELTt)
   Selenite [extracellular space] <=> Selenite [cytosol]

33. Selenatenate transport via ABC system (periplasm) (SELabcpp)
   ATP [cytosol] + H2O [cytosol] + Selenate [periplasm] => ADP [cytosol] + H+ [cytosol] + Phosphate [cytosol] + Selenate [cytosol]
   Genes: k141_681_340 or k141_810_137 or (k141_434_68 and k141_810_137)

34. SELt
   Selenate [extracellular space] <=> Selenate [cytosol]

35. Selenate transport via proton symport (periplasm) (SELtpp)
   2 H+ [periplasm] + Selenate [periplasm] => 2 H+ [cytosol] + Selenate [cytosol]
   Genes: k141_810_137

36. Selenite ABC transporter (periplasm) (SLNTabcpp)
   ATP [cytosol] + H2O [cytosol] + Selenite [periplasm] => ADP [cytosol] + H+ [cytosol] + Phosphate [cytosol] + Selenite [cytosol]
   Genes: k141_810_137

37. Selenite transport via proton symport (periplasm) (SLNTtpp)
   H+ [periplasm] + Selenite [periplasm] => H+ [cytosol] + Selenite [cytosol]
   Genes: k141_810_137

38. Sulfate transport in via proton symport (periplasm to cytoplasm) (SO4t2pp)
   H+ [periplasm] + Sulfate [periplasm] => H+ [cytosol] + Sulfate [cytosol]
   Genes: k141_462_152

39. Sulfate transport via ABC system (periplasm) (SULabcpp), EC 3.6.3.25
   ATP [cytosol] + H2O [cytosol] + Sulfate [periplasm] => ADP [cytosol] + H+ [cytosol] + Phosphate [cytosol] + Sulfate [cytosol]
   Genes: k141_434_4 or k141_810_137 or (k141_434_67 and k141_681_361) or (k141_434_68 and k141_810_137)

40. Thiosulfate transport via ABC system (periplasm) (TSULabcpp), EC 3.6.3.25
   ATP [cytosol] + H2O [cytosol] + Thiosulfate [periplasm] => ADP [cytosol] + H+ [cytosol] + Phosphate [cytosol] + Thiosulfate [cytosol]
   Genes: k141_434_4 or k141_810_137 or (k141_434_68 and k141_810_137)

41. Cadmium (Cd+2) ABC transporter (periplasm) (CD2abcpp), EC 3.6.3.3, 3.6.3.46
   ATP [cytosol] + Cadmium [cytosol] + H2O [cytosol] => ADP [cytosol] + Cadmium [periplasm] + H+ [cytosol] + Phosphate [cytosol]
   Genes: k141_392_28

42. Cadmium (+2) transport in via permease (no H+) (CD2tpp)
   Cadmium [periplasm] => Cadmium [cytosol]

43. Cadmium (Cd+2) transport out via proton antiport (periplasm) (CD2t3pp)
   Cadmium [cytosol] + H+ [periplasm] => Cadmium [periplasm] + H+ [cytosol]
   Genes: k141_403_250

44. Chloride transport out via proton antiport (2:1) (periplasm) (CLt3_2pp)
   2 Chloride [cytosol] + H+ [periplasm] => 2 Chloride [periplasm] + H+ [cytosol]
   Genes: k141_422_41 or k141_422_82

45. Chloride ion transport in via diffusion (periplasm) (CLtipp)
   Chloride [periplasm] => Chloride [cytosol]
   Genes: k141_422_41

46. Cobalt (Co+2) ABC transporter (periplasm) (COBALT2abcpp)
   ATP [cytosol] + Co2+ [cytosol] + H2O [cytosol] => ADP [cytosol] + Co2+ [periplasm] + H+ [cytosol] + Phosphate [cytosol]
   Genes: k141_392_28 or (k141_795_201 and k141_795_299)

47. Cobalt II transport via ABC system periplasm I (Cobalt2abcppI)
   ATP [cytosol] + Co2+ [periplasm] + H2O [cytosol] => ADP [cytosol] + Co2+ [cytosol] + H+ [cytosol] + Phosphate [cytosol]
   Genes: k141_403_221 or (k141_795_201 and k141_795_299)

48. Cobalt (Co+2) transport out via proton antiport (periplasm) (COBALT2t3pp)
   Co2+ [cytosol] + H+ [periplasm] => Co2+ [periplasm] + H+ [cytosol]
   Genes: k141_403_250

49. Potassium ABC transporter (periplasm) (Kabcpp), EC 3.6.3.10, 3.6.3.12
   ATP [cytosol] + H2O [cytosol] + Potassium [periplasm] => ADP [cytosol] + H+ [cytosol] + Potassium [cytosol] + Phosphate [cytosol]
   Genes: (k141_375_240 and k141_375_241) or (k141_375_240 and k141_375_241 and k141_375_242) or (k141_375_240 and k141_375_241 and k141_375_242 and k141_375_244)

50. Potassium transport out via proton antiport (periplasm) (Kt3pp)
   H+ [periplasm] + Potassium [cytosol] => H+ [cytosol] + Potassium [periplasm]
   Genes: k141_747_158 or k141_763_44 or k141_763_91 or k141_810_64

51. Potassium transport in via proton symport (periplasm) (Kt2pp)
   H+ [periplasm] + Potassium [periplasm] => H+ [cytosol] + Potassium [cytosol]
   Genes: k141_395_87 or k141_650_58

52. Manganese (Mn+2) transport out via proton antiport (periplasm) (MN2t3pp)
   H+ [periplasm] + Manganese [cytosol] => H+ [cytosol] + Manganese [periplasm]
   Genes: k141_403_250

53. Manganese Mn2 transport via ABC system periplasm (MNabc_1), EC 3.6.3.35
   ATP [cytosol] + H2O [cytosol] + Manganese [periplasm] => ADP [cytosol] + H+ [cytosol] + Manganese [cytosol] + Phosphate [cytosol]
   Genes: k141_822_121 or k141_822_201 or (k141_822_121 and k141_822_201)

54. Nickle (Ni+2) ABC transporter (periplasm) (NI2abcpp), EC 3.6.3.24
   ATP [cytosol] + H2O [cytosol] + Nickel [cytosol] => ADP [cytosol] + H+ [cytosol] + Nickel [periplasm] + Phosphate [cytosol]
   Genes: k141_392_28

55. Nickel transport via ABC system (uptake, periplasm) (NI2uabcpp), EC 3.6.3.24
   ATP [cytosol] + H2O [cytosol] + Nickel [periplasm] => ADP [cytosol] + H+ [cytosol] + Nickel [cytosol] + Phosphate [cytosol]
   Genes: k141_552_49 or k141_795_2 or (k141_795_201 and k141_795_299)

56. Nickle (Ni+2) transport out via proton antiport (periplasm) (NI2t3pp)
   H+ [periplasm] + Nickel [cytosol] => H+ [cytosol] + Nickel [periplasm]
   Genes: k141_403_250

57. Zinc (Zn+2) ABC transporter, efflux (periplasm) (ZN2abcpp), EC 3.6.3.5
   ATP [cytosol] + H2O [cytosol] + Zinc [cytosol] => ADP [cytosol] + H+ [cytosol] + Phosphate [cytosol] + Zinc [periplasm]
   Genes: k141_392_28

58. Zinc (Zn+2) transport via ABC system (periplasm) (ZNabcpp), EC 3.6.3.5
   ATP [cytosol] + H2O [cytosol] + Zinc [periplasm] => ADP [cytosol] + H+ [cytosol] + Phosphate [cytosol] + Zinc [cytosol]
   Genes: k141_822_201 or (k141_822_121 and k141_822_201)

59. Zinc (Zn+2) transport out via proton antiport (periplasm) (ZN2t3pp)
   H+ [periplasm] + Zinc [cytosol] => H+ [cytosol] + Zinc [periplasm]
   Genes: k141_403_250